Cholesterol metabolism in Anaerofustis stercorihominis DSM 17244
Subsystem of Anaerofustis stercorihominis DSM 17244 (cgj-tang/MAMBO_MCMC_run), a genome-scale metabolic model of Anaerofustis stercorihominis DSM 17244. It holds 3 reactions.
The model file names no subsystems; reactions are grouped by the subsystem or pathway that their identifiers have in BiGG, VMH, KEGG or MetaCyc, so a group may be only a fragment of its pathway.

reaction | equation | compartment | EC | gene rule | PMID
(S)-2,3-epoxysqualene synthase | lanosterol → (S)-2,3-epoxysqualene | cytosol | 5.4.99.7 | - | -
Squalene epoxidase, endoplasmic reticular (nad[c]), reversed | (S)-2,3-epoxysqualene + H2O + NAD+ → H+ + NADH + O2 + squalene | cytosol | 1.14.13.132 | - | -
Farnesyl diphosphate synthase | NADP+ + 2 Diphosphate + squalene → 2 Farnesyl diphosphate + H+ + NADPH | cytosol | 2.5.1.21 | - | -